LOS core oligosaccharide biosynthesis in Vibrio cholerae O1 biovar El Tor str. N16961
Subsystem of Vibrio cholerae O1 biovar eltor str. N16961 SEED model (ModelSEED/ProjectNotebooks), a genome-scale metabolic model of Vibrio cholerae O1 biovar El Tor str. N16961. It holds 5 reactions and 6 genes.

1. sedoheptulose 7-phosphate isomerase (rxn03917), EC 5.-.-.-
   Sedoheptulose7-phosphate <-> D-Glycero-D-manno-heptose7-phosphate  (cytosol)
   Genes: peg.2202 or peg.571

2. D-glycero-D-manno-heptose 7-phosphate kinase (rxn03918), EC 2.7.-.-
   ATP + D-Glycero-D-manno-heptose7-phosphate <-> ADP + D-Glycero-D-manno-heptose1-7-bisphosphate  (cytosol)
   Genes: peg.3916 and peg.3917

3. D-glycero-D-manno-heptose 1,7-bisphosphate phosphatase (rxn03919), EC 3.1.-.-
   H2O + D-Glycero-D-manno-heptose1-7-bisphosphate -> Phosphate + H+ + D-Glycero-D-manno-heptose1-phosphate  (cytosol)
   Genes: peg.896

4. D-glycero-D-manno-hepose 1-phosphate adenyltransferase (rxn03916), EC 2.7.-.-
   ATP + D-Glycero-D-manno-heptose1-phosphate <-> PPi + ADP-D-glycero-D-manno-heptose  (cytosol)
   Genes: peg.3916 and peg.3917

5. ADP-D-glycero-D-manno-heptose 6-epimerase (rxn03511), EC 5.1.3.20
   ADP-D-glycero-D-manno-heptose <-> ADP-L-glycero-D-manno-heptose  (cytosol)
   Genes: peg.238

Genes: peg.3916, peg.3917, peg.238, peg.896, peg.2202, peg.571